AGORA2 Blautia nov ERR1022306: Nitrogen metabolism
Organism: Blautia nov ERR1022306
3 reactions and 1 gene.

- Cyanate + Water → Carbamate in the cytosol. carbamate hydro-lyase (EC 4.2.1.104), encoded by ERR1022306.contigs.RAST.CDS.1018.
- Carbamate + 2 proton ⇌ Carbon dioxide + Ammonium in the cytosol. carbamate hydro-lyase (EC 4.2.1.104), encoded by ERR1022306.contigs.RAST.CDS.1018.
- Cyanate + proton + Bicarbonate ⇌ Carbamate + Carbon dioxide in the cytosol. Cyanate C-N-lyase, encoded by ERR1022306.contigs.RAST.CDS.1018.